One subsystem of 725.21 (emmamglass/PATHGENN), a genome-scale metabolic model of Haemophilus influenzae biotype aegyptius: 3 reactions and 4 genes.
The model file names no subsystems; reactions are grouped by the subsystem or pathway that their identifiers have in BiGG, VMH, KEGG or MetaCyc, so a group may be only a fragment of its pathway.
The model names genes by KEGG entries, such as hif:HIBPF_20600. These are probably homologs, not this organism's own genes.

- L-Glutamate ⇌ D-Glutamate in the cytosol. Glutamate Racemase (EC 5.1.1.3), encoded by hif:HIBPF_20600.
- UDP-N-acetylmuramoyl-L-alanine + ATP + D-Glutamate → UDP-N-acetylmuramoyl-L-alanyl-D-glutamate + ADP + Phosphate + H+ in the cytosol. UDP-N-acetylmuramoyl-L-alanine:D-glutamate ligase(ADP-forming) (EC 6.3.2.9), encoded by hif:HIBPF_11390.
- UDP-MurNAc + ATP + L-Alanine → UDP-N-acetylmuramoyl-L-alanine + ADP + Phosphate + H+ in the cytosol. UDP-N-acetylmuramate:L-alanine ligase (ADP-forming) (EC 6.3.2.8), encoded by cpor:BED41_07550 or hif:HIBPF_11360.

Genes: hif:HIBPF_20600, cpor:BED41_07550, hif:HIBPF_11360, hif:HIBPF_11390

Subsystem: D-Glutamine and D-glutamate metabolism